180_genome (pavan-kumar-s/community_modelling): putrescine degradation I
Organism: an organism or community that the file does not name
4 reactions and 4 genes.

reaction | equation | compartment | EC | gene rule | PMID
3-aminopropanal:NAD+ oxidoreductase | 2 H+ + NADH + beta-Alanine <-> H2O + NAD + 3-Aminopropanal | cytosol | 1.2.1.3, 1.1.1.70 | NODE_1_1233389_1230780 | -
putrescine:2-oxoglutarate aminotransferase | 2-Oxoglutarate + Putrescine -> L-Glutamate + 4-Aminobutanal | cytosol | 2.6.1.82 | NODE_1_2156407_2157495 or NODE_1_1310203_1308893 or NODE_2_123607_122348 | -
4-aminobutanal:NAD+ 1-oxidoreductase | H2O + NAD + 4-Aminobutanal -> 2 H+ + NADH + GABA | cytosol | 1.2.1.3, 1.1.1.70 | NODE_1_1233389_1230780 | -
rxn05118 | 4-Aminobutanal <-> H2O + 1-Pyrroline | cytosol | 2.6.1.82 | NODE_1_2156407_2157495 or NODE_1_1310203_1308893 or NODE_2_123607_122348 | -

Genes: NODE_1_1233389_1230780, NODE_1_2156407_2157495, NODE_1_1310203_1308893, NODE_2_123607_122348